Pathway: 2-Oxocarboxylic acid metabolism - Enterobacter sp. E20
KEGG pathway enx01210
Organism: Enterobacter sp. E20 (Prokaryotes > Bacteria > Enterobacteria > Enterobacter)
The steps and any description are KEGG's general ones. This genome's genes are matched to them by orthology.
Only part of this genome's gene assignments is listed here.
Class: Pathway map

2-Oxocarboxylic acids, also called 2-oxo acids and alpha-keto acids, are the most elementary set of metabolites that includes pyruvate (2-oxopropanoate), 2-oxobutanoate, oxaloacetate (2-oxosuccinate) and 2-oxoglutarate. This diagram illustrates the architecture of chain extension and modification reaction modules for 2-oxocarboxylic acids. The chain extension module RM001 is a tricarboxylic pathway where acetyl-CoA derived carbon is used to extend the chain length by one. The chain modification modules RM002 (including RM032) and RM033, together with a reductive amination step (RC00006 or RC00036), generate basic and branched-chain amino acids, respectively. The modification module RM030 is used in the biosynthesis of glucosinolates, a class of plant secondary metabolites, for conversion to oxime followed by addition of thio-glucose moiety. Furthermore, the chain extension from 2-oxoadipate to 2-oxosuberate is followed by coenzyme B biosynthesis in methonogenic archaea.

[Citrate cycle, first carbon oxidation, oxaloacetate => 2-oxoglutarate (module M00010, complete in this genome)]
Step 1: Oxaloacetate + Acetyl-CoA => Citrate. Citrate + CoA <=> Acetyl-CoA + H2O + Oxaloacetate (R00351, EC 2.3.3.1). Catalysed by citrate synthase: gltA (NI40_006025).
Step 2: Citrate => Isocitrate. Citrate <=> cis-Aconitate + H2O (R01325, EC 4.2.1.3). Catalysed by aconitate hydratase: NI40_012635; aconitate hydratase 2 / 2-methylisocitrate dehydratase: NI40_003660. Then: Isocitrate <=> cis-Aconitate + H2O (R01900, EC 4.2.1.3). Catalysed by aconitate hydratase: NI40_012635; aconitate hydratase 2 / 2-methylisocitrate dehydratase: NI40_003660. Alternatively: Citrate <=> Isocitrate (R01324, EC 4.2.1.3). Catalysed by aconitate hydratase: NI40_012635; aconitate hydratase 2 / 2-methylisocitrate dehydratase: NI40_003660.
Step 3: Isocitrate => 2-Oxoglutarate. Reaction R01899 then R00268 or R00267 or R00709.

[Ornithine biosynthesis, glutamate => ornithine (module M00028, complete in this genome)]
Step 1: L-Glutamate => N-Acetyl-L-glutamate. Acetyl-CoA + L-Glutamate <=> CoA + N-Acetyl-L-glutamate (R00259, EC 2.3.1.1). Catalysed by amino-acid N-acetyltransferase: NI40_017860.
Step 2: N-Acetyl-L-glutamate => N-Acetyl-L-glutamate 5-phosphate. Reaction R02649.
Step 3: N-Acetyl-L-glutamate 5-phosphate => N-Acetyl-L-glutamate 5-semialdehyde. Reaction R03443.
Step 4: N-Acetyl-L-glutamate 5-semialdehyde => N-Acetylornithine. N-Acetylornithine + 2-Oxoglutarate <=> N-Acetyl-L-glutamate 5-semialdehyde + L-Glutamate (R02283, EC 2.6.1.11). Catalysed by acetylornithine/N-succinyldiaminopimelate aminotransferase: argD (NI40_020500).
Step 5: N-Acetylornithine => L-Ornithine. N-Acetylornithine + H2O <=> Acetate + L-Ornithine (R00669, EC 3.5.1.16). Catalysed by acetylornithine deacetylase: NI40_021630.

[Leucine biosynthesis, 2-oxoisovalerate => 2-oxoisocaproate (module M00432, complete in this genome)]
Step 1: 3-Methyl-2-oxobutanoic acid + Acetyl-CoA => alpha-Isopropylmalate. alpha-Isopropylmalate + CoA <=> Acetyl-CoA + 3-Methyl-2-oxobutanoic acid + H2O (R01213, EC 2.3.3.13). Catalysed by 2-isopropylmalate synthase: NI40_003445, NI40_017260.
Step 2: alpha-Isopropylmalate => (2R,3S)-3-Isopropylmalate. alpha-Isopropylmalate <=> 2-Isopropylmaleate + H2O (R03968, EC 4.2.1.33). Catalysed by 3-isopropylmalate/(R)-2-methylmalate dehydratase large subunit: NI40_003435; 3-isopropylmalate/(R)-2-methylmalate dehydratase small subunit: leuD (NI40_003430). Then: (2R,3S)-3-Isopropylmalate <=> 2-Isopropylmaleate + H2O (R04001, EC 4.2.1.33). Catalysed by 3-isopropylmalate/(R)-2-methylmalate dehydratase large subunit: NI40_003435; 3-isopropylmalate/(R)-2-methylmalate dehydratase small subunit: leuD.
Step 3: (2R,3S)-3-Isopropylmalate => 4-Methyl-2-oxopentanoate. Reaction R04426 then R01652.

[Pyruvate oxidation, pyruvate => acetyl-CoA (module M00307, complete in this genome)]
Step 1: Pyruvate + Thiamin diphosphate => 2-(alpha-Hydroxyethyl)thiamine diphosphate. Pyruvate + Thiamin diphosphate <=> 2-(alpha-Hydroxyethyl)thiamine diphosphate + CO2 (R00014, EC 1.2.4.1, 2.2.1.6). Catalysed by pyruvate dehydrogenase E1 component: aceE (NI40_003635); acetolactate synthase I/III small subunit: NI40_000140, ilvH (NI40_003460); acetolactate synthase II small subunit: ilvM (NI40_021520).
Step 2: 2-(alpha-Hydroxyethyl)thiamine diphosphate + Enzyme N6-(lipoyl)lysine <=> [Dihydrolipoyllysine-residue acetyltransferase] S-acetyldihydrolipoyllysine + Thiamin diphosphate (R03270, EC 1.2.4.1). Catalysed by pyruvate dehydrogenase E1 component: aceE.
Step 3: [Dihydrolipoyllysine-residue acetyltransferase] S-acetyldihydrolipoyllysine => Acetyl-CoA + Enzyme N6-(dihydrolipoyl)lysine. Acetyl-CoA + Enzyme N6-(dihydrolipoyl)lysine <=> CoA + [Dihydrolipoyllysine-residue acetyltransferase] S-acetyldihydrolipoyllysine (R02569, EC 2.3.1.12). Catalysed by pyruvate dehydrogenase E2 component (dihydrolipoyllysine-residue acetyltransferase): aceF (NI40_003640).
- Alternative to steps 1-3: Pyruvate => Acetyl-CoA. Pyruvate + CoA + NAD+ <=> Acetyl-CoA + CO2 + NADH + H+ (R00209, EC 1.2.1.104). Catalysed by pyruvate dehydrogenase E1 component: aceE; dihydrolipoyl dehydrogenase: NI40_003645; pyruvate dehydrogenase E2 component (dihydrolipoyllysine-residue acetyltransferase): aceF. Alternatively: 2 Reduced ferredoxin + Acetyl-CoA + CO2 + 2 H+ <=> 2 Oxidized ferredoxin + Pyruvate + CoA (R01196, EC 1.2.7.1). Catalysed by pyruvate-ferredoxin/flavodoxin oxidoreductase: NI40_011970. Alternatively: Pyruvate + CoA + Oxidized flavodoxin <=> Acetyl-CoA + CO2 + Reduced flavodoxin (R10866, EC 1.2.8.1). Catalysed by pyruvate-ferredoxin/flavodoxin oxidoreductase: NI40_011970.
Step 4: Enzyme N6-(dihydrolipoyl)lysine => Enzyme N6-(lipoyl)lysine. Enzyme N6-(dihydrolipoyl)lysine + NAD+ <=> Enzyme N6-(lipoyl)lysine + NADH + H+ (R07618, EC 1.8.1.4). Catalysed by dihydrolipoyl dehydrogenase: NI40_003645.

[Further reactions]
- Pyruvate => (S)-2-Acetolactate. (S)-2-Acetolactate + CO2 <=> 2 Pyruvate (R00226, EC 2.2.1.6). Catalysed by acetolactate synthase I/III small subunit: NI40_000140, ilvH; acetolactate synthase II small subunit: ilvM.
- 3-Methyl-2-oxobutanoic acid <=> L-Valine. L-Valine + 2-Oxoglutarate <=> 3-Methyl-2-oxobutanoic acid + L-Glutamate (R01214, EC 2.6.1.42). Catalysed by branched-chain amino acid aminotransferase: NI40_021515.
- 2-Oxobutanoate => (S)-2-Aceto-2-hydroxybutanoate. Pyruvate + 2-Oxobutanoate <=> (S)-2-Aceto-2-hydroxybutanoate + CO2 (R08648, EC 2.2.1.6). Catalysed by acetolactate synthase I/III small subunit: NI40_000140, ilvH; acetolactate synthase II small subunit: ilvM.
- (S)-3-Methyl-2-oxopentanoic acid <=> L-Isoleucine. L-Isoleucine + 2-Oxoglutarate <=> (S)-3-Methyl-2-oxopentanoic acid + L-Glutamate (R02199, EC 2.6.1.42). Catalysed by branched-chain amino acid aminotransferase: NI40_021515.
- (R)-2-Methylmalate => 2-Methylmaleate. (R)-2-Methylmalate <=> 2-Methylmaleate + H2O (R03896, EC 4.2.1.35). Catalysed by 3-isopropylmalate/(R)-2-methylmalate dehydratase large subunit: NI40_003435; 3-isopropylmalate/(R)-2-methylmalate dehydratase small subunit: leuD.
- 2-Methylmaleate => D-erythro-3-Methylmalate. 2-Methylmaleate + H2O <=> D-erythro-3-Methylmalate (R03898, EC 4.2.1.35). Catalysed by 3-isopropylmalate/(R)-2-methylmalate dehydratase large subunit: NI40_003435; 3-isopropylmalate/(R)-2-methylmalate dehydratase small subunit: leuD.
- L-Aspartate 4-semialdehyde => L-2,4-Diaminobutanoate. L-Glutamate + L-Aspartate 4-semialdehyde <=> 2-Oxoglutarate + L-2,4-Diaminobutanoate (R06977, EC 2.6.1.76). Catalysed by diaminobutyrate-2-oxoglutarate transaminase: NI40_014885.
- 2-Oxoglutarate <=> L-Glutamate. L-Alanine + 2-Oxoglutarate <=> Pyruvate + L-Glutamate (R00258, EC 2.6.1.2). Catalysed by alanine-synthesizing transaminase: NI40_015595.
- Links 2-Oxoglutarate + L-Phenylalanine and L-Glutamate + Phenylpyruvate. L-Phenylalanine + 2-Oxoglutarate <=> Phenylpyruvate + L-Glutamate (R00694, EC 2.6.1.1). Catalysed by aspartate aminotransferase: NI40_007210.
- Links 2-Oxoglutarate + L-Tyrosine and L-Glutamate + 3-(4-Hydroxyphenyl)pyruvate. L-Tyrosine + 2-Oxoglutarate <=> 3-(4-Hydroxyphenyl)pyruvate + L-Glutamate (R00734, EC 2.6.1.1). Catalysed by aspartate aminotransferase: NI40_007210.
- 2-Oxoglutarate => Succinyl-CoA. 2-Oxoglutarate + CoA + NAD+ <=> Succinyl-CoA + CO2 + NADH + H+ (R08549, EC 1.2.1.105). Catalysed by dihydrolipoyl dehydrogenase: NI40_003645; 2-oxoglutarate dehydrogenase E2 component (dihydrolipoamide succinyltransferase): NI40_006055.
- 2-Oxoadipate => Glutaryl-CoA. 2-Oxoadipate + CoA + NAD+ <=> Glutaryl-CoA + CO2 + NADH + H+ (R01933, EC 1.2.1.-). Catalysed by dihydrolipoyl dehydrogenase: NI40_003645; 2-oxoglutarate dehydrogenase E2 component (dihydrolipoamide succinyltransferase): NI40_006055.
- 3-Methyl-2-oxobutanoic acid => 2-Methylpropanoyl-CoA. 3-Methyl-2-oxobutanoic acid + CoA + NAD+ <=> 2-Methylpropanoyl-CoA + CO2 + NADH + H+ (R01210, EC 1.2.1.25). Catalysed by dihydrolipoyl dehydrogenase: NI40_003645.
- 2-Oxobutanoate <=> (S)-2-Aminobutanoate. (S)-2-Aminobutanoate + 2-Oxoglutarate <=> 2-Oxobutanoate + L-Glutamate (R10991, EC 2.6.1.42). Catalysed by branched-chain amino acid aminotransferase: NI40_021515.
- (S)-3-Methyl-2-oxopentanoic acid => (S)-2-Methylbutanoyl-CoA. (S)-3-Methyl-2-oxopentanoic acid + CoA + NAD+ <=> (S)-2-Methylbutanoyl-CoA + CO2 + NADH + H+ (R03171, EC 1.2.1.25). Catalysed by dihydrolipoyl dehydrogenase: NI40_003645.
- Oxaloacetate <=> L-Aspartate. L-Aspartate + 2-Oxoglutarate <=> Oxaloacetate + L-Glutamate (R00355, EC 2.6.1.1). Catalysed by aspartate aminotransferase: NI40_007210.
- alpha-Isopropylmalate => (2R,3S)-3-Isopropylmalate. (2R,3S)-3-Isopropylmalate <=> alpha-Isopropylmalate (R10170, EC 4.2.1.33). Catalysed by 3-isopropylmalate/(R)-2-methylmalate dehydratase large subunit: NI40_003435; 3-isopropylmalate/(R)-2-methylmalate dehydratase small subunit: leuD.
- 4-Methyl-2-oxopentanoate <=> L-Leucine. L-Leucine + 2-Oxoglutarate <=> 4-Methyl-2-oxopentanoate + L-Glutamate (R01090, EC 2.6.1.42). Catalysed by branched-chain amino acid aminotransferase: NI40_021515.
- 4-Methyl-2-oxopentanoate => 3-Methylbutanoyl-CoA. 4-Methyl-2-oxopentanoate + CoA + NAD+ <=> 3-Methylbutanoyl-CoA + CO2 + NADH + H+ (R01651, EC 1.2.1.25). Catalysed by dihydrolipoyl dehydrogenase: NI40_003645.
- 2-(2'-Methylthio)ethylmalic acid <=> 3-(2'-Methylthio)ethylmalic acid (R08620, EC 4.2.1.170). Catalysed by 3-isopropylmalate/(R)-2-methylmalate dehydratase large subunit: NI40_003435.
- Links 2-Oxo-5-methylthiopentanoic acid and Homomethionine. 2-Oxo-5-methylthiopentanoic acid + L-Amino acid <=> Homomethionine + 2-Oxo acid (R08622, EC 2.6.1.-). Catalysed by branched-chain amino acid aminotransferase: NI40_021515.
- 2-(3'-Methylthio)propylmalic acid <=> 3-(3'-Methylthio)propylmalic acid (R08624, EC 4.2.1.170). Catalysed by 3-isopropylmalate/(R)-2-methylmalate dehydratase large subunit: NI40_003435.
- Links 2-Oxo-6-methylthiohexanoic acid and Dihomomethionine. 2-Oxo-6-methylthiohexanoic acid + L-Amino acid <=> Dihomomethionine + 2-Oxo acid (R08626, EC 2.6.1.-). Catalysed by branched-chain amino acid aminotransferase: NI40_021515.
- 2-(4'-Methylthio)butylmalic acid <=> 3-(4'-Methylthio)butylmalic acid (R08628, EC 4.2.1.170). Catalysed by 3-isopropylmalate/(R)-2-methylmalate dehydratase large subunit: NI40_003435.
- 2-(5'-Methylthio)pentylmalic acid <=> 3-(5'-Methylthio)pentylmalic acid (R08634, EC 4.2.1.170). Catalysed by 3-isopropylmalate/(R)-2-methylmalate dehydratase large subunit: NI40_003435.
- 2-(6'-Methylthio)hexylmalic acid <=> 3-(6'-Methylthio)hexylmalic acid (R08641, EC 4.2.1.170). Catalysed by 3-isopropylmalate/(R)-2-methylmalate dehydratase large subunit: NI40_003435.
- 2-(7'-Methylthio)heptylmalic acid <=> 3-(7'-Methylthio)heptylmalic acid (R08645, EC 4.2.1.170). Catalysed by 3-isopropylmalate/(R)-2-methylmalate dehydratase large subunit: NI40_003435.

[Modules complete in this genome]
- Valine/isoleucine biosynthesis, pyruvate => valine / 2-oxobutanoate => isoleucine (M00019)
- Ornithine biosynthesis, glutamate => ornithine (M00028)
- Citrate cycle, first carbon oxidation, oxaloacetate => 2-oxoglutarate (M00010)
- Citrate cycle, second carbon oxidation, 2-oxoglutarate => oxaloacetate (M00011)
- Leucine biosynthesis, 2-oxoisovalerate => 2-oxoisocaproate (M00432)
- Pyruvate oxidation, pyruvate => acetyl-CoA (M00307)

[Related pathways]
- Citrate cycle (TCA cycle); Arginine biosynthesis; Alanine, aspartate and glutamate metabolism; Glycine, serine and threonine metabolism; Cysteine and methionine metabolism; Valine, leucine and isoleucine biosynthesis; Lysine biosynthesis; Lysine degradation; Pyruvate metabolism; Propanoate metabolism; Methane metabolism
